One subsystem of AGORA2 Escherichia coli O103H25 str CVM9340, a genome-scale metabolic model of Escherichia coli O103H25 str CVM9340, version 2.01: 18 reactions and 10 genes.

1. Hydrolysis of L-alanyl-L-aspartate, EC 3.4.11.23
   L-alanyl-L-aspartate + H2O <-> L-alanine + L-aspartate  (cytosol)
   Genes: (WP_001018194.1 or BD78_RS10735) or BD78_RS19470 or BD78_RS10030 or BD78_RS11845 or BD78_RS21040 or BD78_RS12425 or (BD78_RS11635 or WP_000133580.1) or (BD78_RS19685 or BD78_RS12425)

2. Hydrolysis of L-alanyl-L-glutamine, EC 3.4.11.23
   L-alanyl-L-glutamine + H2O <-> L-alanine + L-glutamine  (cytosol)
   Genes: (WP_001018194.1 or BD78_RS10735) or BD78_RS19470 or BD78_RS10030 or BD78_RS11845 or BD78_RS21040 or BD78_RS12425 or (BD78_RS11635 or WP_000133580.1) or (BD78_RS12425 or BD78_RS19685)

3. Hydrolysis of L-alanyl-L-glutamate, EC 3.4.11.23
   L-alanyl-L-glutamate + H2O <-> L-alanine + L-glutamate  (cytosol)
   Genes: (BD78_RS10735 or WP_001018194.1) or BD78_RS19470 or BD78_RS10030 or BD78_RS11845 or BD78_RS21040 or BD78_RS12425 or (WP_000133580.1 or BD78_RS11635) or (BD78_RS19685 or BD78_RS12425)

4. Hydrolysis of L-alanylglycine, EC 3.4.11.23
   L-alanylglycine + H2O <-> L-alanine + Glycine  (cytosol)
   Genes: (WP_001018194.1 or BD78_RS10735) or BD78_RS19470 or BD78_RS10030 or BD78_RS11845 or BD78_RS21040 or BD78_RS12425 or (BD78_RS11635 or WP_000133580.1) or (BD78_RS12425 or BD78_RS19685)

5. Hydrolysis of L-alanyl-L-histidine, EC 3.4.11.23
   L-alanyl-L-histidine + H2O <-> L-alanine + L-histidine  (cytosol)
   Genes: (WP_001018194.1 or BD78_RS10735) or BD78_RS19470 or BD78_RS10030 or BD78_RS11845 or BD78_RS21040 or BD78_RS12425 or (WP_000133580.1 or BD78_RS11635) or (BD78_RS19685 or BD78_RS12425)

6. Hydrolysis of L-alanyl-L-leucine, EC 3.4.11.23
   L-alanyl-L-leucine + H2O <-> L-alanine + L-leucine  (cytosol)
   Genes: (WP_001018194.1 or BD78_RS10735) or BD78_RS19470 or BD78_RS10030 or BD78_RS11845 or BD78_RS21040 or BD78_RS12425 or (WP_000133580.1 or BD78_RS11635) or (BD78_RS19685 or BD78_RS12425)

7. Hydrolysis of L-alanyl-L-threonine, EC 3.4.11.23
   L-alanyl-L-threonine + H2O <-> L-alanine + L-threonine  (cytosol)
   Genes: (BD78_RS10735 or WP_001018194.1) or BD78_RS19470 or BD78_RS10030 or BD78_RS11845 or BD78_RS21040 or BD78_RS12425 or (BD78_RS11635 or WP_000133580.1) or (BD78_RS19685 or BD78_RS12425)

8. Hydrolysis of L-methionyl-L-alanine, EC 3.4.11.23
   H2O + L-methionyl-L-alanine <-> L-alanine + L-methionine  (cytosol)
   Genes: (WP_001018194.1 or BD78_RS10735) or BD78_RS19470 or BD78_RS10030 or BD78_RS11845 or BD78_RS21040 or BD78_RS12425 or (BD78_RS11635 or WP_000133580.1) or (BD78_RS12425 or BD78_RS19685)

9. Hydrolysis of Glycyl-L-methionine, EC 3.4.11.23
   Glycyl-L-methionine + H2O <-> Glycine + L-methionine  (cytosol)
   Genes: (BD78_RS10735 or WP_001018194.1) or BD78_RS19470 or BD78_RS10030 or BD78_RS11845 or BD78_RS21040 or BD78_RS12425 or (BD78_RS11635 or WP_000133580.1) or (BD78_RS12425 or BD78_RS19685)

10. Hydrolysis of Glycyl-L-asparagine, EC 3.4.11.23
   Glycyl-L-asparagine + H2O <-> L-asparagine + Glycine  (cytosol)
   Genes: (WP_001018194.1 or BD78_RS10735) or BD78_RS19470 or BD78_RS10030 or BD78_RS11845 or BD78_RS21040 or BD78_RS12425 or (WP_000133580.1 or BD78_RS11635) or (BD78_RS12425 or BD78_RS19685)

11. Hydrolysis of Glycyl-L-aspartate, EC 3.4.11.23
   Glycyl-L-aspartate + H2O <-> L-aspartate + Glycine  (cytosol)
   Genes: (BD78_RS10735 or WP_001018194.1) or BD78_RS19470 or BD78_RS10030 or BD78_RS11845 or BD78_RS21040 or BD78_RS12425 or (BD78_RS11635 or WP_000133580.1) or (BD78_RS19685 or BD78_RS12425)

12. Hydrolysis of Glycyl-L-glutamine, EC 3.4.11.23
   Glycyl-L-glutamine + H2O <-> L-glutamine + Glycine  (cytosol)
   Genes: (WP_001018194.1 or BD78_RS10735) or BD78_RS19470 or BD78_RS10030 or BD78_RS11845 or BD78_RS21040 or BD78_RS12425 or (BD78_RS11635 or WP_000133580.1) or (BD78_RS19685 or BD78_RS12425)

13. Hydrolysis of Glycyl-L-glutamate, EC 3.4.11.23
   Glycyl-L-glutamate + H2O <-> L-glutamate + Glycine  (cytosol)
   Genes: (BD78_RS10735 or WP_001018194.1) or BD78_RS19470 or BD78_RS10030 or BD78_RS11845 or BD78_RS21040 or BD78_RS12425 or (WP_000133580.1 or BD78_RS11635) or (BD78_RS12425 or BD78_RS19685)

14. Hydrolysis of Glycylleucine, EC 3.4.11.2
   Glycylleucine + H2O <-> Glycine + L-leucine  (cytosol)
   Genes: (WP_001018194.1 or BD78_RS10735) or BD78_RS19470 or BD78_RS10030 or BD78_RS11845 or BD78_RS21040 or BD78_RS12425 or (BD78_RS11635 or WP_000133580.1) or (BD78_RS12425 or BD78_RS19685)

15. Hydrolysis of Glycylphenylalanine, EC 3.4.11.2
   Glycylphenylalanine + H2O <-> Glycine + L-phenylalanine  (cytosol)
   Genes: (WP_001018194.1 or BD78_RS10735) or BD78_RS19470 or BD78_RS10030 or BD78_RS11845 or BD78_RS21040 or BD78_RS12425 or (BD78_RS11635 or WP_000133580.1) or (BD78_RS19685 or BD78_RS12425)

16. Hydrolysis of Prolylglycine, EC 3.4.13.18
   Glycylproline + H2O <-> Glycine + L-proline  (cytosol)
   Genes: (BD78_RS10735 or WP_001018194.1) or BD78_RS19470 or BD78_RS10030 or BD78_RS11845 or BD78_RS21040 or BD78_RS12425 or (BD78_RS11635 or WP_000133580.1) or (BD78_RS19685 or BD78_RS12425)

17. Hydrolysis of Glycyl-L-tyrosine, EC 3.4.11.23
   Glycyl-L-tyrosine + H2O <-> Glycine + L-tyrosine  (cytosol)
   Genes: (WP_001018194.1 or BD78_RS10735) or BD78_RS19470 or BD78_RS10030 or BD78_RS11845 or BD78_RS21040 or BD78_RS12425 or (WP_000133580.1 or BD78_RS11635) or (BD78_RS19685 or BD78_RS12425)

18. Gly-Cys aminopeptidase
   Gly-Cys + H2O -> L-cysteine + Glycine  (cytosol)
   Genes: (WP_001018194.1 or BD78_RS10735) or BD78_RS19470 or BD78_RS10030 or BD78_RS11845 or BD78_RS21040 or BD78_RS12425 or (WP_000133580.1 or BD78_RS11635) or (BD78_RS19685 or BD78_RS12425)

Subsystem: Peptide metabolism